A KEGG organism pathway
Organism: Campylobacter jejuni 32488 (Prokaryotes > Bacteria > Campylobacterota > Campylobacter)
Projected from a reference pathway through KEGG orthologs, so not all of it need apply to this organism.

## Genes
  M635_08290: D-alanine--D-alanine ligase [K01921; EC 6.3.2.4]
  M635_08780: alanine racemase [K01775; EC 5.1.1.1]
  M635_08275: UDP-N-acetylmuramoyl-tripeptide--D-alanyl-D-alanine ligase [K01929; EC 6.3.2.10]
  M635_06505: phospho-N-acetylmuramoyl-pentapeptide-transferase [K01000; EC 2.7.8.13]
  M635_00660: UDP-diphospho-muramoylpentapeptide beta-N-acetylglucosaminyltransferase [K02563; EC 2.4.1.227]

This pathway is Vancomycin resistance - Campylobacter jejuni 32488.
KEGG pathway cjz01502
Class: Human Diseases > Drug resistance: antimicrobial
